Nitrotoluene degradation - Vibrio cholerae O1 El Tor N16961
KEGG pathway vch00633
Organism: Vibrio cholerae O1 El Tor N16961 (Prokaryotes > Bacteria > other Gammaproteobacteria > Vibrio)
Genes are placed on KEGG's reference pathway by orthology. The organism may not use every step.
Class: Metabolism > Xenobiotics biodegradation and metabolism

[Reactions]
* Trinitrotoluene => 4-Hydroxylamino-2,6-dinitrotoluene. Trinitrotoluene + 2 NADPH + 2 H+ <=> 4-Hydroxylamino-2,6-dinitrotoluene + 2 NADP+ + H2O (R08014, EC 1.-.-.-). Catalysed by nitroreductase / dihydropteridine reductase: VC_A0637; N-ethylmaleimide reductase: VC_A0993, VC_A0998.
* Trinitrotoluene => 4-Hydroxylamino-2,6-dinitrotoluene. Trinitrotoluene + 2 NADH + 2 H+ <=> 4-Hydroxylamino-2,6-dinitrotoluene + 2 NAD+ + H2O (R08017, EC 1.-.-.-). Catalysed by nitroreductase / dihydropteridine reductase: VC_A0637; N-ethylmaleimide reductase: VC_A0993, VC_A0998.
* Trinitrotoluene => 2-Hydroxylamino-4,6-dinitrotoluene. Trinitrotoluene + 2 NADH + 2 H+ <=> 2-Hydroxylamino-4,6-dinitrotoluene + 2 NAD+ + H2O (R08042, EC 1.-.-.-). Catalysed by nitroreductase / dihydropteridine reductase: VC_A0637; N-ethylmaleimide reductase: VC_A0993, VC_A0998.

[Compounds on the reference map, across all species]
4-Cresol; (S)-Methylmalonate semialdehyde; 2,4-Dinitrotoluene; 2,4-Diaminotoluene; Trinitrotoluene; 4-Hydroxylamino-2,6-dinitrotoluene; 2-Hydroxylamino-4,6-dinitrotoluene; 4-Amino-2,6-dinitrotoluene; 2-Amino-4,6-dinitrotoluene; 2,4-Diamino-6-nitrotoluene; 2,6-Diamino-4-nitrotoluene; 2-Amino-4-nitrotoluene; 2,4-Diamino-6-hydroxylaminotoluene; 2,4,6-Triaminotoluene; 2,4,6-Trihydroxytoluene; 2,4-Dihydroxylamino-6-nitrotoluene; 4-Amino-2-hydroxylamino-6-nitrotoluene; 4,4',6,6'-Tetranitro-2,2'-azoxytoluene; 2,4',6,6'-Tetranitro-2',4-azoxytoluene; 2,2',6,6'-Tetranitro-4,4'-azoxytoluene; 2-Amino-5-hydroxyl-4-hydroxylamino-6-nitrotoluene; 4-Acetamido-2-amino-6-nitrotoluene; 4-Methyl-5-nitrocatechol; 2-Hydroxy-5-methylquinone; 2,4,5-Trihydroxytoluene; cis,cis-2,4-Dihydroxy-5-methyl-6-oxo-2,4-hexadienoate; 4-Amino-2-nitrotoluene

[Related pathways]
* Valine, leucine and isoleucine degradation
